Cardiolipin Biosynthesis CL(15:0/18:2(9Z,12Z)/22:0/22:1(13Z)) (SMP0098138, PW099161)

Organism: Drosophila melanogaster
Category: Metabolic

Summary
Cardiolipin (CL) is an important component of the inner mitochondrial membrane where it constitutes about 20% of the total lipid composition. It is essential for the optimal function of numerous enzymes that are involved in mitochondrial energy metabolism (Wikipedia). Cardiolipin biosynthesis occurs mainly in the mitochondria, but there also exists an alternative synthesis route for CDP-diacylglycerol that takes place in the endoplasmic reticulum. This second route may supplement this pathway. All membrane-localized enzymes are coloured dark green in the image. First, dihydroxyacetone phosphate (or glycerone phosphate) from glycolysis is used by the cytosolic enzyme glycerol-3-phosphate dehydrogenase [NAD(+)] to synthesize sn-glycerol 3-phosphate. Second, the mitochondrial outer membrane enzyme glycerol-3-phosphate acyltransferase esterifies an acyl-group to the sn-1 position of sn-glycerol 3-phosphate to form 1-acyl-sn-glycerol 3-phosphate (lysophosphatidic acid or LPA). Third, the enzyme 1-acyl-sn-glycerol-3-phosphate acyltransferase converts LPA into phosphatidic acid (PA or 1,2-diacyl-sn-glycerol 3-phosphate) by esterifying an acyl-group to the sn-2 position of the glycerol backbone. PA is then transferred to the inner mitochondrial membrane to continue cardiolipin synthesis. Fourth, magnesium-dependent phosphatidate cytidylyltransferase catalyzes the conversion of PA into CDP-diacylglycerol. Fifth, CDP-diacylglycerol--glycerol-3-phosphate 3-phosphatidyltransferase synthesizes phosphatidylglycerophosphate (PGP). Sixth, phosphatidylglycerophosphatase and protein-tyrosine phosphatase dephosphorylates PGP to form phosphatidylglycerol (PG). Last, cardiolipin synthase catalyzes the synthesis of cardiolipin by transferring a phosphatidyl group from a second CDP-diacylglycerol to PG. It requires a divalent metal cation cofactor.

Steps
1. NADH + Dihydroxyacetone phosphate + Hydrogen Ion => NAD + Glycerol 3-phosphate; catalysed by Glycerol-3-phosphate dehydrogenase [NAD(+)], cytoplasmic (Gpdh)
2. Pentadecanoyl-CoA + Glycerol 3-phosphate => Coenzyme A + LPA(15:0/0:0); catalysed by BcDNA.GH07066 (mino)
3. Linoleoyl-CoA + LPA(15:0/0:0) => Coenzyme A + PA(15:0/18:2(9Z,12Z)); catalysed by 1-acyl-sn-glycerol-3-phosphate acyltransferase (Agpat1)
4. Transport: PA(15:0/18:2(9Z,12Z)) [Mitochondrial Outer Membrane] => PA(15:0/18:2(9Z,12Z)) [Mitochondrial Inner Membrane]
5. PA(15:0/18:2(9Z,12Z)) + Cytidine triphosphate => CDP-DG(15:0/18:2(9Z,12Z)) + Pyrophosphate; catalysed by Phosphatidate cytidylyltransferase (CdsA-RA); EC 2.7.7.41
6. CDP-DG(15:0/18:2(9Z,12Z)) + Glycerol 3-phosphate => Cytidine monophosphate + PGP(15:0/18:2(9Z,12Z)); catalysed by CDP-diacylglycerol--glycerol-3-phosphate 3-phosphatidyltransferase (PL D); EC 2.7.8.5
7. Water + PGP(15:0/18:2(9Z,12Z)) => PG(15:0/18:2(9Z,12Z)) + Phosphate; catalysed by Phosphatidylglycerophosphatase and protein-tyrosine phosphatase 1 (PTPMT1)
8. PG(15:0/18:2(9Z,12Z)) + CDP-DG(22:0/22:1(13Z)) => Cytidine monophosphate + CL(15:0/18:2(9Z,12Z)/22:0/22:1(13Z)); catalysed by Probable cardiolipin synthase (CMP-forming) (CLS)

Linked pathways
Glycolysis via Dihydroxyacetone phosphate

Proteins
Phosphatidate cytidylyltransferase (CdsA-RA, B6IDT4); BcDNA.GH07066 (mino, Q9Y137); 1-acyl-sn-glycerol-3-phosphate acyltransferase (Agpat1, Q9VYJ4); Glycerol-3-phosphate dehydrogenase [NAD(+)], cytoplasmic (Gpdh, Q9VML0); CDP-diacylglycerol--glycerol-3-phosphate 3-phosphatidyltransferase (PL D, Q9VE36); Phosphatidylglycerophosphatase and protein-tyrosine phosphatase 1 (PTPMT1, Q9VCI6); Probable cardiolipin synthase (CMP-forming) (CLS, Q9VBN4)

Metabolites
CDP-DG(15:0/18:2(9Z,12Z)); CDP-DG(22:0/22:1(13Z)); CL(15:0/18:2(9Z,12Z)/22:0/22:1(13Z)); Coenzyme A; Cytidine monophosphate; Cytidine triphosphate; Dihydroxyacetone phosphate; Glycerol 3-phosphate; Hydrogen Ion; LPA(15:0/0:0); Linoleoyl-CoA; NAD; NADH; PA(15:0/18:2(9Z,12Z)); PG(15:0/18:2(9Z,12Z)); PGP(15:0/18:2(9Z,12Z)); Pentadecanoyl-CoA; Phosphate; Pyrophosphate; Water